2378.0 (lanl/friendlyNets): Butanoate metabolism
Organism: Sporomusa ovata
4 reactions and 6 genes.
The model file names no subsystems; reactions are grouped by the subsystem or pathway that their identifiers have in BiGG, VMH, KEGG or MetaCyc, so a group may be only a fragment of its pathway.

1. 4-Hydroxybutanoate:NAD+ oxidoreductase (rxn01201_c0), EC 1.1.1.61, 1.2.1.16
   4-Hydroxybutanoate + NAD ⇌ 4-Oxobutanoate + NADH + H+  (cytosol)
   Genes: WP_021168039.1

2. Acetoacetate:CoA ligase (AMP-forming) (rxn00988_c0), EC 6.2.1.16
   ATP + CoA + Acetoacetate → Acetoacetyl-CoA + PPi + AMP + H+  (cytosol)
   Genes: WP_021170755.1 or WP_028972148.1 or WP_021166518.1

3. (R,R)-Butane-2,3-diol:NAD+ oxidoreductase (rxn39373_c0), EC 1.1.1.4
   BDOH + NAD ⇌ (-)-acetoin + NADH + H+  (cytosol)
   Genes: WP_021171444.1

4. (S)-2-Hydroxy-2-methyl-3-oxobutanoate carboxy-lyase (rxn15383_c0), EC 4.1.1.5
   (2S)-2-hydroxy-2-methyl-3-oxobutanoate + H+ → CO2 + (-)-acetoin  (cytosol)
   Genes: WP_021170870.1